SRR9222458.asm1 (Gibbons-Lab/2021_microbiome_course_data), a genome-scale metabolic model of an organism or community that the file does not name: subsystems with one or two reactions
The model file names no subsystems; reactions are grouped by the subsystem or pathway that their identifiers have in BiGG, VMH, KEGG or MetaCyc, so a group may be only a fragment of its pathway.

Alternate Carbon
1. 1,3-propanediol dehydrogenase (13PPDH2_1)
   H+ + L-Lactaldehyde + NADPH <=> 1,3-Propanediol + NADP+  (cytosol)
   Genes: k141_70_57

Alternate Carbon and Nitrogen source, Dipeptide Metabolism
1. 1 Pyrroline 2 carboxylate cyclation (1P2CBXLCYCL)
   5-Amino-2-oxopentanoate <=> 1-Pyrroline-2-carboxylate + H2O + H+  (cytosol)
   Genes: none (spontaneous)

Pantothenate and CoA biosynthesis
1. 2-dehydropantoate formaldehyde-lyase (3-methyl-2-oxobutanoate-forming) (2DHPFALDL), EC 2.1.2.11, 4.1.2.12
   2-Dehydropantoate <=> 3-Methyl-2-oxobutanoate + Formaldehyde  (cytosol)

Ubiquinone and other terpenoid-quinone biosynthesis
1. 2 succinyl 6 hydroxy 2 4 cyclohexadiene 1 carboxylate synthase (2S6HCCi), EC 2.2.1.9, 2.5.1.64, 4.1.1.71, 4.1.3.-, 4.2.99.20
   2-Oxoglutarate + H+ + Isochorismate <=> 2-Succinyl-6-hydroxy-2,4-cyclohexadiene-1-carboxylate + CO2 + Pyruvate  (cytosol)
2. R05611 (OPP)
   All-trans-Heptaprenyl diphosphate + Isopentenyl diphosphate => All-trans-Octaprenyl diphosphate + Diphosphate  (cytosol)

Aromatic Compounds Degradation, B Ketoadipate pathway
1. 3-oxoadipate CoA-transferase (3OADPCOAT), EC 2.8.3.6
   3-Oxoadipate + Succinyl-CoA => 3-Oxoadipyl-CoA + Succinate  (cytosol)

Benzoate degradation
1. 3-oxoadipyl-CoA thiolase (3OXCOAT), EC 2.3.1.16, 2.3.1.174
   CoA + 3-Oxoadipyl-CoA => Acetyl-CoA + Succinyl-CoA  (cytosol)
   Genes: k141_163_155

PHB byosynthesis
1. Acetoacetyl CoA reductase (AACOAR_syn), EC 1.1.1.36
   Acetoacetyl-CoA + H+ + NADPH <=> (R)-3-Hydroxybutyryl-CoA + NADP+  (cytosol)
   Genes: k141_95_13

Aminosugars metabolism
1. Phosphoacetylglucosamine mutase (ACGAMPM), EC 5.4.2.3
   N-Acetyl-D-glucosamine 6-phosphate <=> N-Acetyl-D-glucosamine 1-phosphate  (cytosol)
   Genes: k141_54_27

Alternate Carbon, Butanediol Metabolism
1. Acetoin dehydrogenase (ACTD2)
   R Acetoin + CoA + NAD+ => Acetaldehyde + Acetyl-CoA + H+ + NADH  (cytosol)
   Genes: k141_12_49

Pyruvate Met
1. Acylphosphatase (2) (ACYP_2), EC 3.6.1.7
   Acetyl phosphate + H2O => Acetate + H+ + Phosphate  (cytosol)
   Genes: k141_6_39

Vitamins & Cofactor Biosynthesis
1. MNXR85327 (ADOCBIAH), EC 3.5.1.90
   Adenosyl cobinamide + H2O <=> Adenosyl-cobyric acid + 1-Aminopropan-2-ol  (cytosol)

Coenzymes and prosthetic groups
1. 4 amino 5 hydroxymethyl 2 methylpyrimidine synthetase (AHMMPS_1)
   5-amino-1-(5-phospho-D-ribosyl)imidazole + H2O => 4-Amino-5-hydroxymethyl-2-methylpyrimidine + Glycolaldehyde + 0.5 O2 + Phosphate  (cytosol)
   Genes: k141_61_6

Amino acid metabolism: Cysteine and Methionine metabolism
1. O-aceytlhomoserine thiol lyase (AHSERL2_1)
   O Acetyl L homoserine + Hydrogen sulfide => Acetate + L-Homocysteine + H+  (cytosol)
   Genes: k141_61_43

IMP Biosynthesis
1. Phosphoribosylaminoimidazole carboxylase (AIRCr), EC 4.1.1.21
   5-amino-1-(5-phospho-D-ribosyl)imidazole + CO2 <=> 5-amino-1-(5-phospho-D-ribosyl)imidazole-4-carboxylate + H+  (cytosol)
   Genes: k141_54_49

Stickland Reaction
1. D-alanine transaminase (ALATA_D), EC 2.6.1.21
   2-Oxoglutarate + D-Alanine <=> D-Glutamate + Pyruvate  (cytosol)
   Genes: k141_136_12
2. OIVD2E
   (S)-3-Methyl-2-oxopentanoate + CoA + 4 H+ + NAD+ => CO2 + 2-methylbutanoyl-CoA + NADH  (cytosol)

Glycerolipid metabolism
1. Alcohol dehydrogenase  glycerol  NADP (ALCD19y), EC 1.1.1.2, 1.1.1.21, 1.1.1.372, 1.1.1.72
   D-Glyceraldehyde + H+ + NADPH <=> Glycerol + NADP+  (cytosol)
   Genes: k141_136_70 or k141_144_34 or k141_54_81 or k141_70_58

Cofactor and Prosthetic Group Biosynthesis, Pantothenate and CoA Biosynthesis
1. ATP:pantetheine-4'-phosphate adenylyltransferase (APPAT), EC 2.7.7.3
   ATP + H+ + Pantetheine 4'-phosphate => Dephospho-CoA + Diphosphate  (cytosol)
   Genes: k141_163_154

Sulfur metabolism
1. Adenosine 5'-phosphosulfate reductase; (APSR), EC 1.8.4.10
   Adenosine 5'-phosphosulfate + Reduced thioredoxin => AMP + 2 H+ + Sulfite + Oxidized thioredoxin  (cytosol)
   Genes: k141_42_21
2. PAPSSH, EC 3.6.2.2
   2 H+ + Adenosine 3',5'-bisphosphate + Sulfate <=> H2O + 3'-Phosphoadenylyl sulfate  (cytosol)

Pentose and glucuronate interconversions
1. Arabinose reductase (ARABR), EC 1.1.1.2, 1.1.1.21
   L-Arabinose + H+ + NADPH => L Arabinitol + NADP+  (cytosol)
   Genes: k141_70_58

Urea cycle/amino group metabolism
1. Arginase (ARGN), EC 3.5.3.1
   L-Arginine + H2O => Ornithine + Urea  (cytosol)
   Genes: k141_113_19

ARG transport
1. Arginine/ornithine antiporter (ARGORNt7)
   L-Arginine [extracellular space] + Ornithine [cytosol] <=> L-Arginine [cytosol] + Ornithine [extracellular space]
   Genes: k141_65_143

Cell Envelope Biosynthesis, Cellulose Metabolism
1. Beta glucosidase  periplasmic (BGLApp)
   Cellobiose + H2O => 2 D-Glucose  (periplasm)
   Genes: k141_138_19

Alternate Carbon and Nitrogen source, Nucleotide Metabolism
1. Beta ureidopropionase (BUP)
   3-Ureidoisobutyrate + H2O + 2 H+ => L-3-Amino-isobutanoate + CO2 + Ammonium  (cytosol)

Cellulose Metabolism
1. Cellobiose phosphorylase (CEPA), EC 2.4.1.20
   Cellobiose + Phosphate <=> D-Glucose 1-phosphate + D-Glucose  (cytosol)
   Genes: k141_61_10

Other Amino Acid Metabolism
1. Choline dehydrogenase (CHOLD), EC 1.1.1.1
   Choline + NAD+ => Betaine aldehyde + H+ + NADH  (cytosol)
   Genes: k141_136_70 or k141_54_81
2. NH4OH dissociation (NH4OHDs)
   H+ + Ammonium hydroxide <=> H2O + Ammonium  (cytosol)

Other function
1. Choline dehydrogenase  FAD dependent (CHOLD2), EC 1.1.99.1
   Choline + FAD => Betaine aldehyde + FADH2  (cytosol)
   Genes: k141_54_81

Carbon metabolism
1. MNXR26399 (COCO2)
   Carbon monoxide + 2 Oxidized ferredoxin + H2O <=> CO2 + 2 Reduced ferredoxin + 2 H+  (cytosol)
   Genes: k141_163_279

Glyoxylate and dicarboxylate metabolism
1. 2-dehydro-3-deoxy-phosphogluconate aldolase (DDPGA), EC 4.1.3.16, 4.1.3.42
   4 Hydroxy 2 oxoglutarate <=> Glyoxylate + Pyruvate  (cytosol)
   Genes: k141_99_75 or (k141_163_210 and k141_65_15)
2. (3R)-3-Hydroxybutanoyl-CoA hydro-lyase (HBCHLR), EC 4.2.1.55
   (R)-3-Hydroxybutyryl-CoA <=> Crotonoyl-CoA + H2O  (cytosol)
   Genes: k141_135_4 or k141_163_156

Pyrimidine Biosynthesis
1. Dihydoorotic acid dehydrogenase (DHORD_NAD), EC 1.3.1.14
   NADH + Orotate + H+ => (S)-Dihydroorotate + NAD+  (cytosol)
   Genes: k141_125_9

Methionine Salvage
1. Enolase-phosphatase E1 (ENOPH), EC 3.1.3.77
   2,3-diketo-5-methylthio-1-phosphopentane + H2O => 1,2-Dihydroxy-5-(methylthio)pent-1-en-3-one + Phosphate  (cytosol)

Energy Metabolism
1. Menaquinone:FAD oxidoreductase (FADMQOR)
   FADH2 + Menaquinone 8 => FAD + Menaquinol 8  (cytosol)
   Genes: k141_163_160 or (k141_163_159 and k141_163_160)

Methane metabolism
1. Formate dehydrogenase (FDH), EC 1.2.1.2
   Formate + NAD+ => CO2 + NADH  (cytosol)
   Genes: k141_12_64 or k141_25_31

Phosphate and sulfur
1. FMN dependent monooxygenase  taurine (FDMO4_1)
   Flavin mononucleotide reduced C17H21N4O9P + O2 + Taurine => Aminoacetaldehyde C2H5NO + FMN C17H19N4O9P + H2O + H+ + Sulfite  (cytosol)

One carbon pool by folate
1. FGFT_1
   N1-(5-Phospho-D-ribosyl)glycinamide + H2O + 5,10-Methenyltetrahydrofolate => N2-Formyl-N1-(5-phospho-D-ribosyl)glycinamide + 2 H+ + 5,6,7,8-Tetrahydrofolate  (cytosol)
   Genes: k141_54_46

Oxidoreduction of electron transfer metabolites
1. FNRR3
   Oxidized ferredoxin + Hydrogen => Reduced ferredoxin + 2 H+  (cytosol)
   Genes: k141_61_67

TCA cycle
1. FRD5, EC 1.3.99.1
   Fumarate + Menaquinol 6 => Menaquinone 6 + Succinate  (cytosol)
   Genes: k141_37_7
2. Pyruvate carboxylase (PC), EC 6.4.1.1
   ATP + Bicarbonate + Pyruvate => ADP + H+ + Oxaloacetate + Phosphate  (cytosol)
   Genes: k141_163_210

Cholesterol metabolism
1. Farnesyltranstransferase (FRTT), EC 2.5.1.29
   Farnesyl diphosphate + Isopentenyl diphosphate => Geranylgeranyl diphosphate + Diphosphate  (cytosol)
   Genes: k141_163_239

Vitamin B12 and protoheme metabolism
1. GDOCBIK
   Adenosyl cobinamide + GTP <=> Adenosyl cobinamide phosphate + GDP + H+  (cytosol)

Glucan Metabolism
1. Glucan hydrolysis by beta-1,4- and beta-1,3 glucosidase (GLS)
   Beta-1,3/1,4-glucan (Barley, n=4, Glc beta1->3,4 Glc) + 3 H2O => 4 D-Glucose  (cytosol)
   Genes: k141_138_19
2. Glucan hydrolysis by beta-1,4- and beta-1,3 glucosidase (GLS2)
   Beta-1,3/1,4-glucan (Barley, n=6, Glc beta1->3,4 Glc) + 5 H2O => 6 D-Glucose  (cytosol)
   Genes: k141_138_19

Lipid Metabolism
1. Glycerol kinase (reversible) (GLYK1)
   ATP + Glycerol => ADP + Glycerol 3-phosphate + H+  (cytosol)
   Genes: k141_13_4
2. NAD diphosphatase, peroxisomal (NADDPp_1)
   H2O + NAD+ <=> AMP + NMN + 2 H+  (cytosol)
   Genes: k141_163_225

Phenylacetyl-CoA pathway
1. 3-hydroxyadipyl-CoA dehydrogenase (HADPCOADH)
   (3S)-3-Hydroxyadipyl-CoA => Hydrogen + 3-Oxoadipyl-CoA  (cytosol)
   Genes: k141_163_156 and k141_163_157

Nitrite metabolism
1. Hydroxylamine reductase (HAMR), EC 1.7.1.10, 1.7.99.1
   2 H+ + Hydroxylamine + NADH <=> H2O + NAD+ + Ammonium  (cytosol)
   Genes: k141_65_152

Teichoic acid biosynthesis
1. Trans-hexaprenyltranstransferase (HEXTT), EC 2.5.1.-
   All trans Hexaprenyl diphosphate + Isopentenyl diphosphate => All-trans-Heptaprenyl diphosphate + Diphosphate  (cytosol)
   Genes: k141_163_239

Sulfite metabolism
1. 3-Mercaptopyruvate:Cyanide Sulfurtransferase (HMR_6515)
   Mercaptopyruvate + Sulfite => Pyruvate + Thiosulfate  (cytosol)

Respiratory chain
1. HYDA1
   Hydrogen [extracellular space] + 2 H+ [cytosol] + Menaquinone 6 [cytosol] => 2 H+ [extracellular space] + Menaquinol 6 [cytosol]

Fatty acid elongation
1. B-ketoacyl synthetase (palmitate, n-C16:0) (KAS8), EC 2.3.1.41, 2.3.1.85
   Acetyl-CoA + 20 H+ + 7 Malonyl CoA + 14 NADPH => 7 CO2 + 8 CoA + 6 H2O + Hexadecanoate (n-C16:0) + 14 NADP+  (cytosol)
   Genes: (k141_99_43 and k141_99_48) or (k141_99_43 and k141_99_44 and k141_99_45) or (k141_99_42 and k141_99_43 and k141_99_44 and k141_99_45 and k141_99_48)

Laminarine Metabolism
1. Laminaribiase (LMN2)
   H2O + Laminaribiose => 2 D-Glucose  (cytosol)
   Genes: k141_138_19

Cofactor and Prosthetic Group Biosynthesis, Terpenoid backbone biosynthesis
1. 2-C-methyl-D-erythritol 4-phosphate cytidylyltransferase (MEPCT_1)
   2-C-methyl-D-erythritol 4-phosphate + CTP + H+ => 4-(cytidine 5'-diphospho)-2-C-methyl-D-erythritol + Diphosphate  (cytosol)
   Genes: k141_35_22

Propanoate metabolism
1. (S)-Methylmalonate semialdehyde:NAD+ oxidoreductase (CoA-propanoylating) (MMTSAO), EC 1.2.1.27
   CoA + (S)-Methylmalonate semialdehyde + NAD+ => CO2 + NADH + Propanoyl-CoA  (cytosol)
2. Propionyl-CoA carboxylase (PPCOAC), EC 6.4.1.3
   ATP + Bicarbonate + Propanoyl-CoA => ADP + H+ + (S)-Methylmalonyl-CoA + Phosphate  (cytosol)
   Genes: k141_163_208 or k141_163_209

Alanine, aspartate and glutamate metabolism
1. MSADC
   H+ + Malonate semialdehyde <=> Acetaldehyde + CO2  (cytosol)
2. Serine-pyruvate aminotransferase (SPTc), EC 2.6.1.51
   Pyruvate + L-Serine => L-Alanine + Hydroxypyruvate  (cytosol)
   Genes: k141_163_273

Cofactor biosynthesis: Folate biosynthesis
1. 5, 10 methylenetetrahydrofolate reductase NADPH (MTHFR3_1), EC 1.5.1.20
   2 H+ + 5,10-Methylenetetrahydrofolate + NADPH => 5-Methyltetrahydrofolate + NADP+  (cytosol)
   Genes: k141_12_10

Nicotinate and nicotinamide metabolism
1. NAPRTase (rev) (NAPRT), EC 2.4.2.11
   H+ + Nicotinate + 5-Phospho-alpha-D-ribose 1-diphosphate <=> Nicotinate D-ribonucleotide + Diphosphate  (cytosol)
   Genes: k141_163_38

Other
1. Ammomnium proton dissociation (NH3c)
   H+ + Ammonia <=> Ammonium  (cytosol)
   Genes: none (spontaneous)

Biomass and maintenance functions
1. Nucleoside-triphosphatase (ATP) (NTP1), EC 3.6.1.15, 3.6.1.3, 3.6.1.5, 3.6.1.8, 3.6.3.1, 3.6.3.10, 3.6.3.11, 3.6.3.12, 3.6.3.14, 3.6.3.15, 3.6.3.16, 3.6.3.17, 3.6.3.18, 3.6.3.19, 3.6.3.2, 3.6.3.20, 3.6.3.21, 3.6.3.22, 3.6.3.23, 3.6.3.24, 3.6.3.25, 3.6.3.26, 3.6.3.27, 3.6.3.28, 3.6.3.29, 3.6.3.3, 3.6.3.30, 3.6.3.31, 3.6.3.32, 3.6.3.33, 3.6.3.34, 3.6.3.35, 3.6.3.36, 3.6.3.37, 3.6.3.38, 3.6.3.39, 3.6.3.4, 3.6.3.40, 3.6.3.41, 3.6.3.42, 3.6.3.43, 3.6.3.44, 3.6.3.46, 3.6.3.47, 3.6.3.48, 3.6.3.49, 3.6.3.5, 3.6.3.50, 3.6.3.51, 3.6.3.52, 3.6.3.53, 3.6.3.54, 3.6.3.6, 3.6.3.7, 3.6.3.8, 3.6.3.9, 3.6.4.1, 3.6.4.10, 3.6.4.11, 3.6.4.12, 3.6.4.13, 3.6.4.2, 3.6.4.3, 3.6.4.4, 3.6.4.5, 3.6.4.6, 3.6.4.7, 3.6.4.8, 3.6.4.9
   ATP + H2O => ADP + H+ + Phosphate  (cytosol)
   Genes: k141_163_222 or k141_28_36
2. ATP maintenance requirement (ATPM), EC 3.6.1.15, 3.6.1.3, 3.6.1.5
   ATP + H2O => ADP + H+ + Phosphate  (cytosol)

Vitamin B6 metabolism
1. Pyridoxamine-pyruvic transaminase (PDYXPT_c)
   Pyridoxamine + Pyruvate <=> L-Alanine + Pyridoxal  (cytosol)
2. Pyridoxine:NADP+ 4-oxidoreductase (PYDXOR), EC 1.1.1.65
   H+ + NADPH + Pyridoxal => NADP+ + Pyridoxine  (cytosol)
   Genes: k141_144_34

Aromatic Compounds Degradation, Phenylacetyl CoA Catabolom
1. Phenethylamine pqq  oxidoreductase  deaminating (PEAMNO2pp)
   H2O + Phenethylamine + Pyrroloquinoline-quinone => Ammonium + Phenylacetaldehyde + Reduced pyrroloquinoline-quinone  (periplasm)

Inorganic polyphosphates metabolism
1. Polyphosphate utilization  GDP dependent (PPK50_B)
   47 GDP + Polyphosphate 50 => 47 GTP + Inorganic triphosphate  (cytosol)
   Genes: k141_120_18
2. Polyphosphate kinase  PolyP synthesis (PPK50r)
   47 ATP + Inorganic triphosphate <=> 47 ADP + Polyphosphate 50  (cytosol)
   Genes: k141_120_18

CoA Biosynthesis
1. 4'-Phosphopantothenate:L-cysteine ligase (PPNCL3), EC 6.3.2.5
   D-4'-Phosphopantothenate + ATP + L-Cysteine => N-((R)-4-Phosphopantothenoyl)-L-cysteine + AMP + H+ + Diphosphate  (cytosol)
   Genes: k141_64_29

Translation
1. Pseudouridylate synthase (PSUDS)
   Alpha-D-Ribose 5-phosphate + Uracil => H2O + Pseudouridine 5 phosphate  (cytosol)
   Genes: k141_120_21

Tetrahydrobiopterin
1. 6-pyruvoyltetrahydropterin synthase (PTHPS), EC 4.2.3.12
   2-Amino-4-hydroxy-6-(erythro-1,2,3-trihydroxypropyl)dihydropteridine triphosphate => 6-Pyruvoyl-5,6,7,8-tetrahydropterin + Inorganic triphosphate  (cytosol)
   Genes: k141_136_18

Raffinose Metabolism
1. Raffinose hydrolyzing enzyme (RAFH), EC 3.2.1.26
   H2O + Raffinose => D-Fructose + Melibiose  (cytosol)
   Genes: k141_39_12

Alternate Carbon source
1. Raffinose hydrolase (RAFHpp), EC 3.2.1.26
   H2O + Raffinose => D-Fructose + Melibiose  (periplasm)
   Genes: k141_39_12

Glycogen and sucrose metabolism
1. Sucrose phosphate synthase (SPS), EC 2.4.1.14
   D-Fructose 6-phosphate + UDPglucose => H+ + Sucrose 6-phosphate + UDP  (cytosol)
   Genes: k141_163_49

Tryptophan metabolism
1. Tryptophan transaminase (TRPTA), EC 2.6.1.27
   2-Oxoglutarate + L-Tryptophan <=> L-Glutamate + Indolepyruvate  (cytosol)
   Genes: k141_146_34 or k141_17_4

Aminosugar metabolism
1. UDP-N-acetyl-D-glucosamine 2-epimerase (Hydrolysis) (UAG2EMA), EC 3.2.1.183, 5.1.3.14, 5.1.3.7
   H2O + UDP-N-acetyl-D-glucosamine <=> N-Acetyl-D-mannosamine + H+ + UDP  (cytosol)
   Genes: k141_136_17 or k141_35_23
2. UDP-N-acetylglucosamine 4-epimerase (UAG4Ei), EC 5.1.3.2, 5.1.3.7
   UDP-N-acetyl-D-glucosamine <=> UDP-N-acetyl-D-galactosamine  (cytosol)
   Genes: k141_132_10 or k141_35_23

Amino sugar and nucleotide sugar metabolism
1. UAGHD
   H+ + NADH + UDP-N-acetyl-3-O-(1-carboxyvinyl)-D-glucosamine => NAD+ + UDP-N-acetylmuramate  (cytosol)
   Genes: k141_163_307

Peptidoglycan Metabolism
1. UDP-N-acetylglucosamine-N-acetylmuramyl-(pentapeptide)pyrophosphoryl-undecaprenol N-acetylglucosamine transferase (UAGPT2), EC 2.4.1.227
   Undecaprenyl-diphospho-N-acetylmuramoyl-L-alanyl-gamma-D-glutamyl-L-lysyl-D-alanyl-D-alanine + UDP-N-acetyl-D-glucosamine => H+ + Undecaprenyl-diphospho-N-acetylmuramoyl-(N-acetylglucosamine)-L-alanyl-gamma-D-glutamyl-L-lysyl-D-alanyl-D-alanine + UDP  (cytosol)
   Genes: k141_99_54

Channel-type facilitator
1. Cation Diffusion Facilitator (Cdf) Tcdb:2.A.4.2.3 (r2465_1)
   Zinc [extracellular space] => Zinc [cytosol]
   Genes: k141_157_15 or k141_17_5